Inositol phosphate metabolism in Streptococcus agalactiae GB00018
Subsystem of AGORA2 Streptococcus agalactiae GB00018, a genome-scale metabolic model of Streptococcus agalactiae GB00018, version 2.01. It holds 6 reactions and 5 genes.

- ATP + myo-inositol 1,3,4,6-tetrakisphosphate(8-) => ADP + proton + myo-inositol 1,3,4,5,6-pentakisphosphate(10-) in the cytosol. ATP:1D-Myo-Inositol-1, 3, 4, 6-Tetrakisphosphate 5-Phosphotransferase (EC 2.7.1.140), encoded by WP_000604238.1 or SAG0304_RS113130.
- Water + myo-inositol hexakisphosphate(12-) <=> myo-inositol 1,3,4,5,6-pentakisphosphate(10-) + hydrogenphosphate in the cytosol. myo-Inositol-hexakisphosphate 6-phosphohydrolase, encoded by SAG0304_RS112430.
- Water + 1D-myo-inositol 1-phosphate(2-) => myo-inositol + hydrogenphosphate in the cytosol. Myo-Inositol 1-Phosphatase (EC 3.1.3.25), encoded by SAG0304_RS110845.
- Water + 1D-myo-inositol 3-phosphate(2-) => myo-inositol + hydrogenphosphate in the cytosol. Myo-Inositol 3-Phosphatase (EC 3.1.3.25), encoded by SAG0304_RS110845.
- Water + 1D-myo-inositol 4-phosphate(2-) => myo-inositol + hydrogenphosphate in the cytosol. Myo-Inositol 4-Phosphatase (EC 3.1.3.25), encoded by SAG0304_RS110845.
- ATP + 1-phosphatidyl-1D-myo-inositol 4-phosphate(3-) <=> ADP + proton + phosphatidylinositol 4,5-bisphosphate in the cytosol. ATP:1-phosphatidyl-1D-myo-inositol-4-phosphate 5-phosphotransferase, encoded by WP_001127191.1.